SRR9275557.asm1 (Gibbons-Lab/2021_microbiome_course_data): Glycerophospholipid metabolism
Organism: an organism or community that the file does not name
95 reactions and 10 genes.
The model file names no subsystems; reactions are grouped by the subsystem or pathway that their identifiers have in BiGG, VMH, KEGG or MetaCyc, so a group may be only a fragment of its pathway.

1. 2-acyl-glycerophospho-ethanolamine acyltransferase (n-C14:0) (2AGPEAT140)
   2-Acyl-sn-glycero-3-phosphoethanolamine (n-C14:0) + ATP + Tetradecanoate (n-C14:0) → AMP + Phosphatidylethanolamine (ditetradecanoyl, n-C14:0) + Diphosphate  (cytosol)
   Genes: k141_11_18
   MetaNetX MNXR94758

2. 2-acyl-glycerophospho-ethanolamine acyltransferase (n-C16:0) (2AGPEAT160), EC 2.3.1.40
   2-Acyl-sn-glycero-3-phosphoethanolamine (n-C16:0) + ATP + Hexadecanoate (n-C16:0) → AMP + Phosphatidylethanolamine (dihexadecanoyl, n-C16:0) + Diphosphate  (cytosol)
   Genes: k141_11_18
   MetaNetX MNXR94760

3. 2-acyl-glycerophospho-ethanolamine acyltransferase (n-C18:0) (2AGPEAT180), EC 2.3.1.40
   2-Acyl-sn-glycero-3-phosphoethanolamine (n-C18:0) + ATP + Octadecanoate (n-C18:0) → AMP + Phosphatidylethanolamine (dioctadecanoyl, n-C18:0) + Diphosphate  (cytosol)
   Genes: k141_11_18
   MetaNetX MNXR94762

4. 2-acyl-glycerophospho-ethanolamine acyltransferase (n-C18:1) (2AGPEAT181)
   2-Acyl-sn-glycero-3-phosphoethanolamine (n-C18:1) + ATP + Octadecenoate (n-C18:1) → AMP + Phosphatidylethanolamine (dioctadec-11-enoyl, n-C18:1) + Diphosphate  (cytosol)
   Genes: k141_11_18
   MetaNetX MNXR94763

5. 2-acyl-glycerophospho-glycerol acyltransferase (n-C14:0) (2AGPGAT140)
   2-Acyl-sn-glycero-3-phosphoglycerol (n-C14:0) + ATP + Tetradecanoate (n-C14:0) → AMP + Phosphatidylglycerol (ditetradecanoyl, n-C14:0) + Diphosphate  (cytosol)
   Genes: k141_11_18
   MetaNetX MNXR94772

6. 2-acyl-glycerophospho-glycerol acyltransferase (n-C16:0) (2AGPGAT160)
   2-Acyl-sn-glycero-3-phosphoglycerol (n-C16:0) + ATP + Hexadecanoate (n-C16:0) → AMP + Phosphatidylglycerol (dihexadecanoyl, n-C16:0) + Diphosphate  (cytosol)
   Genes: k141_11_18
   MetaNetX MNXR94774

7. Cardiolipin synthase (n-C16:0) (CLPNS160)
   2 Phosphatidylglycerol (dihexadecanoyl, n-C16:0) ⇌ Cardiolipin (tetrahexadecanoyl, n-C16:0) + Glycerol  (cytosol)
   MetaNetX MNXR96784

8. CLS
   CDP-1,2-dihexadecanoylglycerol + Phosphatidylglycerol (dihexadecanoyl, n-C16:0) ⇌ Cardiolipin (tetrahexadecanoyl, n-C16:0) + CMP + H+  (cytosol)

9. 2-acyl-glycerophospho-glycerol acyltransferase (n-C18:0) (2AGPGAT180)
   2-Acyl-sn-glycero-3-phosphoglycerol (n-C18:0) + ATP + Octadecanoate (n-C18:0) → AMP + Phosphatidylglycerol (dioctadecanoyl, n-C18:0) + Diphosphate  (cytosol)
   Genes: k141_11_18
   MetaNetX MNXR94776

10. 2-acyl-glycerophospho-glycerol acyltransferase (n-C18:1) (2AGPGAT181)
   2-Acyl-sn-glycero-3-phosphoglycerol (n-C18:1) + ATP + Octadecenoate (n-C18:1) → AMP + Phosphatidylglycerol (dioctadec-11-enoyl, n-C18:1) + Diphosphate  (cytosol)
   Genes: k141_11_18
   MetaNetX MNXR94777

11. Acyl-(acyl carrier protein):phosphate acyltransferase (C12:0) (ACPPAT120)
   Dodecanoyl-ACP (n-C12:0ACP) + H+ + Phosphate → Acyl carrier protein + Dodecanoly-phosphate (n-C12:0)  (cytosol)
   MetaNetX MNXR95395

12. Acylphosphatase (C12:0) (APH120)
   Dodecanoly-phosphate (n-C12:0) + H2O → Dodecanoate (n-C12:0) + 2 H+ + Phosphate  (cytosol)
   Genes: k141_5_3
   MetaNetX MNXR95876

13. 2-acyl-glycerophospho-ethanolamine acyltransferase (n-C12:0) (2AGPEAT120)
   2-Acyl-sn-glycero-3-phosphoethanolamine (n-C12:0) + ATP + Dodecanoate (n-C12:0) → AMP + Phosphatidylethanolamine (didodecanoyl, n-C12:0) + Diphosphate  (cytosol)
   Genes: k141_11_18
   MetaNetX MNXR94757

14. 2-acyl-glycerophospho-glycerol acyltransferase (n-C12:0) (2AGPGAT120)
   2-Acyl-sn-glycero-3-phosphoglycerol (n-C12:0) + ATP + Dodecanoate (n-C12:0) → AMP + Phosphatidylglycerol (didodecanoyl, n-C12:0) + Diphosphate  (cytosol)
   Genes: k141_11_18
   MetaNetX MNXR94771

15. Acyl-(acyl carrier protein):phosphate acyltransferase (C14:1) (ACPPAT141)
   H+ + Phosphate + Cis-tetradec-7-enoyl-[acyl-carrier protein] (n-C14:1) → Acyl carrier protein + Tetradecanoyl-phosphate (n-C14:1)  (cytosol)
   MetaNetX MNXR95397

16. Acylphosphatase (C14:1) (APH141)
   H2O + Tetradecanoyl-phosphate (n-C14:1) → 2 H+ + Phosphate + Tetradecenoate (n-C14:1)  (cytosol)
   Genes: k141_5_3
   MetaNetX MNXR95878

17. 2-acyl-glycerophospho-ethanolamine acyltransferase (n-C14:1) (2AGPEAT141)
   2-Acyl-sn-glycero-3-phosphoethanolamine (n-C14:1) + ATP + Tetradecenoate (n-C14:1) → AMP + Phosphatidylethanolamine (ditetradec-7-enoyl, n-C14:1) + Diphosphate  (cytosol)
   Genes: k141_11_18
   MetaNetX MNXR94759

18. 2-acyl-glycerophospho-glycerol acyltransferase (n-C14:1) (2AGPGAT141)
   2-Acyl-sn-glycero-3-phosphoglycerol (n-C14:1) + ATP + Tetradecenoate (n-C14:1) → AMP + Phosphatidylglycerol (ditetradec-7-enoyl, n-C14:1) + Diphosphate  (cytosol)
   Genes: k141_11_18
   MetaNetX MNXR94773

19. Acyl-(acyl carrier protein):phosphate acyltransferase (C16:1) (ACPPAT161)
   H+ + Cis-hexadec-9-enoyl-[acyl-carrier protein] (n-C16:1) + Phosphate → Acyl carrier protein + Hexadecanoyl-phosphate (n-C16:1)  (cytosol)
   MetaNetX MNXR95399

20. Acylphosphatase (C16:1) (APH161)
   H2O + Hexadecanoyl-phosphate (n-C16:1) → 2 H+ + Hexadecenoate (n-C16:1) + Phosphate  (cytosol)
   Genes: k141_5_3
   MetaNetX MNXR95880

21. 2-acyl-glycerophospho-ethanolamine acyltransferase (n-C16:1) (2AGPEAT161)
   2-Acyl-sn-glycero-3-phosphoethanolamine (n-C16:1) + ATP + Hexadecenoate (n-C16:1) → AMP + Phosphatidylethanolamine (dihexadec-9enoyl, n-C16:1) + Diphosphate  (cytosol)
   Genes: k141_11_18
   MetaNetX MNXR94761

22. 2-acyl-glycerophospho-glycerol acyltransferase (n-C16:1) (2AGPGAT161)
   2-Acyl-sn-glycero-3-phosphoglycerol (n-C16:1) + ATP + Hexadecenoate (n-C16:1) → AMP + Phosphatidylglycerol (dihexadec-9-enoyl, n-C16:1) + Diphosphate  (cytosol)
   Genes: k141_11_18
   MetaNetX MNXR94775

23. Aldose reductase (acetol) (ALR4x)
   Acetol cytosol + H+ + Nicotinamide adenine dinucleotide - reduced → (R)-Propane-1,2-diol + Nicotinamide adenine dinucleotide  (cytosol)
   Genes: k141_42_20
   MetaNetX MNXR95790

24. Diacylglycerol kinase (n-C14:0) (DAGK140)
   1,2-Diacyl-sn-glycerol (ditetradecanoyl, n-C14:0) + ATP → ADP + H+ + 1,2-ditetradecanoyl-sn-glycerol 3-phosphate  (cytosol)
   MetaNetX MNXR97092

25. CDP-diacylglycerol synthetase (n-C14:0) (DASYN140), EC 2.7.7.41
   CTP + H+ + 1,2-ditetradecanoyl-sn-glycerol 3-phosphate → CDP-1,2-ditetradecanoylglycerol + Diphosphate  (cytosol)
   Genes: k141_48_20
   MetaNetX MNXR97155

26. Phosphatidylglycerol synthase (n-C14:0) (PGSA140)
   CDP-1,2-ditetradecanoylglycerol + Glycerol 3-phosphate → CMP + H+ + Phosphatidylglycerophosphate (ditetradecanoyl, n-C14:0)  (cytosol)
   Genes: k141_24_11 or k141_25_38
   MetaNetX MNXR102590

27. Diacylglycerol kinase (n-C14:1) (DAGK141)
   1,2-Diacyl-sn-glycerol (ditetradec-7-enoyl, n-C14:1) + ATP → ADP + H+ + 1,2-ditetradec-7-enoyl-sn-glycerol 3-phosphate  (cytosol)
   MetaNetX MNXR97093

28. CDP-diacylglycerol synthetase (n-C14:1) (DASYN141), EC 2.7.7.41
   CTP + H+ + 1,2-ditetradec-7-enoyl-sn-glycerol 3-phosphate → CDP-1,2-ditetradec-7-enoylglycerol + Diphosphate  (cytosol)
   Genes: k141_48_20
   MetaNetX MNXR97156

29. Phosphatidylglycerol synthase (n-C14:1) (PGSA141)
   CDP-1,2-ditetradec-7-enoylglycerol + Glycerol 3-phosphate → CMP + H+ + Phosphatidylglycerophosphate (ditetradec-7-enoyl, n-C14:1)  (cytosol)
   Genes: k141_24_11 or k141_25_38
   MetaNetX MNXR102591

30. Diacylglycerol kinase (n-C16:0) (DAGK160), EC 2.7.1.107
   1,2-Diacyl-sn-glycerol (dihexadecanoyl, n-C16:0) + ATP → ADP + H+ + 1,2-dihexadecanoyl-sn-glycerol 3-phosphate  (cytosol)
   Genes: k141_65_31
   MetaNetX MNXR97094

31. CDP-diacylglycerol synthetase (n-C16:0) (DASYN160), EC 2.7.7.41
   CTP + H+ + 1,2-dihexadecanoyl-sn-glycerol 3-phosphate → CDP-1,2-dihexadecanoylglycerol + Diphosphate  (cytosol)
   Genes: k141_48_20
   MetaNetX MNXR97157

32. CDPPT160
   CDP-1,2-dihexadecanoylglycerol + Myo-Inositol → CMP + H+ + Phosphatidyl 1D myo inositol  (cytosol)
   MetaNetX MNXR96560

33. Phosphatidylglycerol synthase (n-C16:0) (PGSA160), EC 2.7.8.5
   CDP-1,2-dihexadecanoylglycerol + Glycerol 3-phosphate → CMP + H+ + Phosphatidylglycerophosphate (dihexadecanoyl, n-C16:0)  (cytosol)
   Genes: k141_24_11 or k141_25_38
   MetaNetX MNXR102592

34. Diacylglycerol kinase (n-C16:1) (DAGK161)
   1,2-Diacyl-sn-glycerol (dihexadec-9-enoyl, n-C16:1) + ATP → ADP + H+ + 1,2-dihexadec-9-enoyl-sn-glycerol 3-phosphate  (cytosol)
   MetaNetX MNXR97097

35. CDP-diacylglycerol synthetase (n-C16:1) (DASYN161), EC 2.7.7.41
   CTP + H+ + 1,2-dihexadec-9-enoyl-sn-glycerol 3-phosphate → CDP-1,2-dihexadec-9-enoylglycerol + Diphosphate  (cytosol)
   Genes: k141_48_20
   MetaNetX MNXR97159

36. Phosphatidylglycerol synthase (n-C16:1) (PGSA161), EC 2.7.8.5
   CDP-1,2-dihexadec-9-enoylglycerol + Glycerol 3-phosphate → CMP + H+ + Phosphatidylglycerophosphate (dihexadec-9-enoyl, n-C16:1)  (cytosol)
   Genes: k141_24_11 or k141_25_38
   MetaNetX MNXR102594

37. Diacylglycerol kinase (n-C18:0) (DAGK180)
   1,2-Diacyl-sn-glycerol (dioctadecanoyl, n-C18:0) + ATP → ADP + H+ + 1,2-dioctadecanoyl-sn-glycerol 3-phosphate  (cytosol)
   MetaNetX MNXR97098

38. CDP-diacylglycerol synthetase (n-C18:0) (DASYN180), EC 2.7.7.41
   CTP + H+ + 1,2-dioctadecanoyl-sn-glycerol 3-phosphate → CDP-1,2-dioctadecanoylglycerol + Diphosphate  (cytosol)
   Genes: k141_48_20
   MetaNetX MNXR97160

39. Phosphatidylglycerol synthase (n-C18:0) (PGSA180), EC 2.7.8.5
   CDP-1,2-dioctadecanoylglycerol + Glycerol 3-phosphate → CMP + H+ + Phosphatidylglycerophosphate (dioctadecanoyl, n-C18:0)  (cytosol)
   Genes: k141_24_11 or k141_25_38
   MetaNetX MNXR102595

40. Diacylglycerol kinase (n-C18:1) (DAGK181)
   1,2-Diacyl-sn-glycerol (dioctadec-11-enoyl, n-C18:1) + ATP → ADP + H+ + 1,2-dioctadec-11-enoyl-sn-glycerol 3-phosphate  (cytosol)
   MetaNetX MNXR97100

41. CDP-diacylglycerol synthetase (n-C18:1) (DASYN181), EC 2.7.7.41
   CTP + H+ + 1,2-dioctadec-11-enoyl-sn-glycerol 3-phosphate → CDP-1,2-dioctadec-11-enoylglycerol + Diphosphate  (cytosol)
   Genes: k141_48_20
   MetaNetX MNXR97161

42. Phosphatidylglycerol synthase (n-C18:1) (PGSA181), EC 2.7.8.5
   CDP-1,2-dioctadec-11-enoylglycerol + Glycerol 3-phosphate → CMP + H+ + Phosphatidylglycerophosphate (dioctadec-11-enoyl, n-C18:1)  (cytosol)
   Genes: k141_24_11 or k141_25_38
   MetaNetX MNXR102596

43. Glycerol 3 phosphate dehydrogenase  NAD (G3PD1ir), EC 1.1.1.8, 1.1.1.94
   Dihydroxyacetone phosphate + H+ + Nicotinamide adenine dinucleotide - reduced ⇌ Glycerol 3-phosphate + Nicotinamide adenine dinucleotide  (cytosol)
   Genes: k141_36_95
   Rhea 11092, 11093; KEGG R00842; MetaNetX MNXR99876

44. Glycerol-3-phosphate acyltransferase (C12:0) (G3PAT120), EC 2.3.1.15
   Dodecanoyl-ACP (n-C12:0ACP) + Glycerol 3-phosphate → 1-dodecanoyl-sn-glycerol 3-phosphate + Acyl carrier protein  (cytosol)
   MetaNetX MNXR99854

45. 1-tetradecanoyl-sn-glycerol 3-phosphate O-acyltransferase (n-C12:0) (AGPAT120), EC 2.3.1.51
   1-dodecanoyl-sn-glycerol 3-phosphate + Dodecanoyl-ACP (n-C12:0ACP) → Acyl carrier protein + 1,2-didodecanoyl-sn-glycerol 3-phosphate  (cytosol)
   Genes: k141_33_29
   MetaNetX MNXR95558

46. CDP-diacylglycerol synthetase (n-C12:0) (DASYN120), EC 2.7.7.41
   CTP + H+ + 1,2-didodecanoyl-sn-glycerol 3-phosphate → CDP-1,2-didodecanoylglycerol + Diphosphate  (cytosol)
   Genes: k141_48_20
   MetaNetX MNXR97154

47. Phosphatidylglycerol synthase (n-C12:0) (PGSA120), EC 2.7.8.5
   CDP-1,2-didodecanoylglycerol + Glycerol 3-phosphate → CMP + H+ + Phosphatidylglycerophosphate (didodecanoyl, n-C12:0)  (cytosol)
   Genes: k141_24_11 or k141_25_38
   MetaNetX MNXR102589

48. Glycerol-3-phosphate acyltransferase (C14:1) (G3PAT141), EC 2.3.1.15
   Glycerol 3-phosphate + Cis-tetradec-7-enoyl-[acyl-carrier protein] (n-C14:1) → 1-tetradec-7-enoyl-sn-glycerol 3-phosphate + Acyl carrier protein  (cytosol)
   MetaNetX MNXR99856

49. 1-tetradec-7-enoyl-sn-glycerol 3-phosphate O-acyltransferase (n-C14:1) (AGPAT141), EC 2.3.1.51
   1-tetradec-7-enoyl-sn-glycerol 3-phosphate + Cis-tetradec-7-enoyl-[acyl-carrier protein] (n-C14:1) → Acyl carrier protein + 1,2-ditetradec-7-enoyl-sn-glycerol 3-phosphate  (cytosol)
   Genes: k141_33_29
   MetaNetX MNXR95560

50. Glycerol-3-phosphate acyltransferase (C16:1) (G3PAT161), EC 2.3.1.15
   Glycerol 3-phosphate + Cis-hexadec-9-enoyl-[acyl-carrier protein] (n-C16:1) → 1-hexadec-9-enoyl-sn-glycerol 3-phosphate + Acyl carrier protein  (cytosol)
   MetaNetX MNXR99859

51. 1-hexadec-7-enoyl-sn-glycerol 3-phosphate O-acyltransferase (n-C16:1) (AGPAT161), EC 2.3.1.51
   1-hexadec-9-enoyl-sn-glycerol 3-phosphate + Cis-hexadec-9-enoyl-[acyl-carrier protein] (n-C16:1) → Acyl carrier protein + 1,2-dihexadec-9-enoyl-sn-glycerol 3-phosphate  (cytosol)
   Genes: k141_33_29
   MetaNetX MNXR95564

52. Glycerophosphodiester phosphodiesterase (Glycerophosphocholine) (GPDDA1), EC 3.1.4.2, 3.1.4.46
   Sn-Glycero-3-phosphocholine + H2O → Choline + Glycerol 3-phosphate + H+  (cytosol)
   Genes: k141_12_39
   Rhea 16061, 16062; KEGG R01030; MetaNetX MNXR100410

53. Glycerophosphodiester phosphodiesterase (Glycerophosphoethanolamine) (GPDDA2), EC 3.1.4.2, 3.1.4.46
   Sn-Glycero-3-phosphoethanolamine + H2O → Ethanolamine + Glycerol 3-phosphate + H+  (cytosol)
   Genes: k141_12_39
   Rhea 29319, 29320; KEGG R01470; MetaNetX MNXR100411

54. Glycerophosphodiester phosphodiesterase (Glycerophosphoserine) (GPDDA3), EC 3.1.4.46
   Glycerophosphoserine + H2O → Glycerol 3-phosphate + H+ + L-Serine  (cytosol)
   Genes: k141_12_39
   Rhea 29875, 29876; MetaNetX MNXR100412

55. Glycerophosphodiester phosphodiesterase (Glycerophosphoinositol) (GPDDA5), EC 3.1.4.44
   Sn-Glycero-3-phospho-1-inositol + H2O → Glycerol 3-phosphate + H+ + Myo-Inositol  (cytosol)
   Genes: k141_12_39
   Rhea 16501, 16502; KEGG R01193; MetaNetX MNXR100414

56. Lysophospholipase L2 (2-acylglycerophosphoglycerol, n-C14:1) (LPLIPAL2G141)
   2-Acyl-sn-glycero-3-phosphoglycerol (n-C14:1) + H2O → Glycerophosphoglycerol + H+ + Tetradecenoate (n-C14:1)  (cytosol)
   MetaNetX MNXR101192

57. Glycerophosphodiester phosphodiesterase (Glycerophosphoglycerol) (GPDDA4), EC 3.1.4.46
   Glycerophosphoglycerol + H2O → Glycerol 3-phosphate + Glycerol + H+  (cytosol)
   Genes: k141_12_39
   MetaNetX MNXR100413

58. Lysophospholipase L2 (2-acylglycerophosphoglycerol, n-C16:1) (LPLIPAL2G161)
   2-Acyl-sn-glycero-3-phosphoglycerol (n-C16:1) + H2O → Glycerophosphoglycerol + H+ + Hexadecenoate (n-C16:1)  (cytosol)
   MetaNetX MNXR101194

59. Phosphatidate phosphatase (periplasmic, n-C14:1) (PAPA141pp)
   H2O + 1,2-ditetradec-7-enoyl-sn-glycerol 3-phosphate → 1,2-Diacyl-sn-glycerol (ditetradec-7-enoyl, n-C14:1) + Phosphate  (periplasm)
   MetaNetX MNXR102349

60. Phosphatidate phosphatase (periplasmic, n-C16:0) (PAPA160pp), EC 3.1.3.4
   H2O + 1,2-dihexadecanoyl-sn-glycerol 3-phosphate → 1,2-Diacyl-sn-glycerol (dihexadecanoyl, n-C16:0) + Phosphate  (periplasm)
   MetaNetX MNXR102350

61. Phosphatidate phosphatase (periplasmic, n-C16:1) (PAPA161pp)
   H2O + 1,2-dihexadec-9-enoyl-sn-glycerol 3-phosphate → 1,2-Diacyl-sn-glycerol (dihexadec-9-enoyl, n-C16:1) + Phosphate  (periplasm)
   MetaNetX MNXR102353

62. Phosphatidylglycerol phosphate phosphatase (periplasm, n-C14:0) (PGPP120pp), EC 3.1.3.27
   H2O + Phosphatidylglycerophosphate (didodecanoyl, n-C12:0) → Phosphatidylglycerol (didodecanoyl, n-C12:0) + Phosphate  (periplasm)
   MetaNetX MNXR102560

63. Phospholipase A1 (phosphatidylglycerol, n-C12:0) (periplasm) (PLIPA1G120pp)
   H2O + Phosphatidylglycerol (didodecanoyl, n-C12:0) → 2-Acyl-sn-glycero-3-phosphoglycerol (n-C12:0) + Dodecanoate (n-C12:0) + H+  (periplasm)
   MetaNetX MNXR102981

64. Phospholipase A2 (phosphatidylglycerol, n-C12:0) (periplasm) (PLIPA2G120pp)
   H2O + Phosphatidylglycerol (didodecanoyl, n-C12:0) → 1-Acyl-sn-glycero-3-phosphoglycerol (n-C12:0) + Dodecanoate (n-C12:0) + H+  (periplasm)
   MetaNetX MNXR103003

65. Lysophospholipase L1 (2-acylglycerophosphoglycerol, n-C12:0) (periplasm) (LPLIPAL1G120pp)
   1-Acyl-sn-glycero-3-phosphoglycerol (n-C12:0) + H2O → Dodecanoate (n-C12:0) + Glycerophosphoglycerol + H+  (periplasm)
   MetaNetX MNXR101155

66. Phosphatidylglycerol phosphate phosphatase (periplasm, n-C14:0) (PGPP140pp)
   H2O + Phosphatidylglycerophosphate (ditetradecanoyl, n-C14:0) → Phosphatidylglycerol (ditetradecanoyl, n-C14:0) + Phosphate  (periplasm)
   MetaNetX MNXR102561

67. Cardiolipin synthase (periplasmic, n-C14:0) (CLPNS140pp)
   2 Phosphatidylglycerol (ditetradecanoyl, n-C14:0) ⇌ Cardiolipin (tetratetradecanoyl, n-C14:0) + Glycerol  (periplasm)
   MetaNetX MNXR96782

68. Cardiolipin hydrolase (periplasm, n-C14:0) (CLPNH140pp)
   Cardiolipin (tetratetradecanoyl, n-C14:0) + H2O → H+ + 1,2-ditetradecanoyl-sn-glycerol 3-phosphate + Phosphatidylglycerol (ditetradecanoyl, n-C14:0)  (periplasm)
   MetaNetX MNXR96775

69. Phosphatidate phosphatase (periplasmic, n-C14:0) (PAPA140pp)
   H2O + 1,2-ditetradecanoyl-sn-glycerol 3-phosphate → 1,2-Diacyl-sn-glycerol (ditetradecanoyl, n-C14:0) + Phosphate  (periplasm)
   MetaNetX MNXR102348

70. Phospholipase A1 (phosphatidylglycerol, n-C14:0) (periplasm) (PLIPA1G140pp)
   H2O + Phosphatidylglycerol (ditetradecanoyl, n-C14:0) → 2-Acyl-sn-glycero-3-phosphoglycerol (n-C14:0) + H+ + Tetradecanoate (n-C14:0)  (periplasm)
   MetaNetX MNXR102982

71. Cardiolipin synthase (periplasmic, n-C18:0) (CLPNS180pp)
   2 Phosphatidylglycerol (dioctadecanoyl, n-C18:0) ⇌ Cardiolipin (tetraoctadecanoyl, n-C18:0) + Glycerol  (periplasm)
   MetaNetX MNXR96787

72. Cardiolipin hydrolase (periplasm, n-C18:0) (CLPNH180pp)
   Cardiolipin (tetraoctadecanoyl, n-C18:0) + H2O → H+ + 1,2-dioctadecanoyl-sn-glycerol 3-phosphate + Phosphatidylglycerol (dioctadecanoyl, n-C18:0)  (periplasm)
   MetaNetX MNXR96779

73. Phosphatidate phosphatase (periplasmic, n-C18:0) (PAPA180pp)
   H2O + 1,2-dioctadecanoyl-sn-glycerol 3-phosphate → 1,2-Diacyl-sn-glycerol (dioctadecanoyl, n-C18:0) + Phosphate  (periplasm)
   MetaNetX MNXR102354

74. Phospholipase A1 (phosphatidylglycerol, n-C18:0) (periplasm) (PLIPA1G180pp)
   H2O + Phosphatidylglycerol (dioctadecanoyl, n-C18:0) → 2-Acyl-sn-glycero-3-phosphoglycerol (n-C18:0) + H+ + Octadecanoate (n-C18:0)  (periplasm)
   MetaNetX MNXR102986

75. Cardiolipin synthase (periplasmic, n-C18:1) (CLPNS181pp)
   2 Phosphatidylglycerol (dioctadec-11-enoyl, n-C18:1) ⇌ Cardiolipin (tetraoctadec-11-enoyl, n-C18:1) + Glycerol  (periplasm)
   MetaNetX MNXR96788

76. Cardiolipin hydrolase (periplasm, n-C18:1) (CLPNH181pp)
   Cardiolipin (tetraoctadec-11-enoyl, n-C18:1) + H2O → H+ + 1,2-dioctadec-11-enoyl-sn-glycerol 3-phosphate + Phosphatidylglycerol (dioctadec-11-enoyl, n-C18:1)  (periplasm)
   MetaNetX MNXR96780

77. Phosphatidate phosphatase (periplasmic, n-C18:1) (PAPA181pp)
   H2O + 1,2-dioctadec-11-enoyl-sn-glycerol 3-phosphate → 1,2-Diacyl-sn-glycerol (dioctadec-11-enoyl, n-C18:1) + Phosphate  (periplasm)
   MetaNetX MNXR102356

78. Phospholipase A1 (phosphatidylglycerol, n-C18:1) (periplasm) (PLIPA1G181pp)
   H2O + Phosphatidylglycerol (dioctadec-11-enoyl, n-C18:1) → 2-Acyl-sn-glycero-3-phosphoglycerol (n-C18:1) + H+ + Octadecenoate (n-C18:1)  (periplasm)
   MetaNetX MNXR102987

79. Phosphatidylglycerol phosphate phosphatase (periplasm, n-C14:1) (PGPP141pp)
   H2O + Phosphatidylglycerophosphate (ditetradec-7-enoyl, n-C14:1) → Phosphatidylglycerol (ditetradec-7-enoyl, n-C14:1) + Phosphate  (periplasm)
   MetaNetX MNXR102562

80. Phospholipase A1 (phosphatidylglycerol, n-C14:1) (periplasm) (PLIPA1G141pp)
   H2O + Phosphatidylglycerol (ditetradec-7-enoyl, n-C14:1) → 2-Acyl-sn-glycero-3-phosphoglycerol (n-C14:1) + H+ + Tetradecenoate (n-C14:1)  (periplasm)
   MetaNetX MNXR102983

81. Phosphatidylglycerol phosphate phosphatase (periplasm, n-C16:0) (PGPP160pp), EC 3.1.3.27
   H2O + Phosphatidylglycerophosphate (dihexadecanoyl, n-C16:0) → Phosphatidylglycerol (dihexadecanoyl, n-C16:0) + Phosphate  (periplasm)
   MetaNetX MNXR102563

82. Phospholipase A1 (phosphatidylglycerol, n-C16:0) (periplasm) (PLIPA1G160pp)
   H2O + Phosphatidylglycerol (dihexadecanoyl, n-C16:0) → 2-Acyl-sn-glycero-3-phosphoglycerol (n-C16:0) + H+ + Hexadecanoate (n-C16:0)  (periplasm)
   MetaNetX MNXR102984

83. Phosphatidylglycerol phosphate phosphatase (periplasm, n-C16:1) (PGPP161pp), EC 3.1.3.27
   H2O + Phosphatidylglycerophosphate (dihexadec-9-enoyl, n-C16:1) → Phosphatidylglycerol (dihexadec-9-enoyl, n-C16:1) + Phosphate  (periplasm)
   MetaNetX MNXR102565

84. Phospholipase A1 (phosphatidylglycerol, n-C16:1) (periplasm) (PLIPA1G161pp)
   H2O + Phosphatidylglycerol (dihexadec-9-enoyl, n-C16:1) → 2-Acyl-sn-glycero-3-phosphoglycerol (n-C16:1) + H+ + Hexadecenoate (n-C16:1)  (periplasm)
   MetaNetX MNXR102985

85. Phosphatidylglycerol phosphate phosphatase (periplasm, n-C18:0) (PGPP180pp), EC 3.1.3.27
   H2O + Phosphatidylglycerophosphate (dioctadecanoyl, n-C18:0) → Phosphatidylglycerol (dioctadecanoyl, n-C18:0) + Phosphate  (periplasm)
   MetaNetX MNXR102566

86. Phosphatidylglycerol phosphate phosphatase (periplasm, n-C18:1) (PGPP181pp), EC 3.1.3.27
   H2O + Phosphatidylglycerophosphate (dioctadec-11-enoyl, n-C18:1) → Phosphatidylglycerol (dioctadec-11-enoyl, n-C18:1) + Phosphate  (periplasm)
   MetaNetX MNXR102567

87. Phospholipase A1 (phosphatidylethanolamine, n-C12:0) (periplasm) (PLIPA1E120pp)
   H2O + Phosphatidylethanolamine (didodecanoyl, n-C12:0) → 2-Acyl-sn-glycero-3-phosphoethanolamine (n-C12:0) + Dodecanoate (n-C12:0) + H+  (periplasm)
   MetaNetX MNXR102974

88. Phospholipase A1 (phosphatidylethanolamine, n-C14:0) (periplasm) (PLIPA1E140pp)
   H2O + Phosphatidylethanolamine (ditetradecanoyl, n-C14:0) → 2-Acyl-sn-glycero-3-phosphoethanolamine (n-C14:0) + H+ + Tetradecanoate (n-C14:0)  (periplasm)
   MetaNetX MNXR102975

89. Phospholipase A1 (phosphatidylethanolamine, n-C14:1) (periplasm) (PLIPA1E141pp)
   H2O + Phosphatidylethanolamine (ditetradec-7-enoyl, n-C14:1) → 2-Acyl-sn-glycero-3-phosphoethanolamine (n-C14:1) + H+ + Tetradecenoate (n-C14:1)  (periplasm)
   MetaNetX MNXR102976

90. Phospholipase A1 (phosphatidylethanolamine, n-C16:0) (periplasm) (PLIPA1E160pp), EC 3.1.1.32
   H2O + Phosphatidylethanolamine (dihexadecanoyl, n-C16:0) → 2-Acyl-sn-glycero-3-phosphoethanolamine (n-C16:0) + H+ + Hexadecanoate (n-C16:0)  (periplasm)
   MetaNetX MNXR102977

91. Phospholipase A1 (phosphatidylethanolamine, n-C16:1) (periplasm) (PLIPA1E161pp)
   H2O + Phosphatidylethanolamine (dihexadec-9enoyl, n-C16:1) → 2-Acyl-sn-glycero-3-phosphoethanolamine (n-C16:1) + H+ + Hexadecenoate (n-C16:1)  (periplasm)
   MetaNetX MNXR102978

92. Phospholipase A1 (phosphatidylethanolamine, n-C18:0) (periplasm) (PLIPA1E180pp), EC 3.1.1.32
   H2O + Phosphatidylethanolamine (dioctadecanoyl, n-C18:0) → 2-Acyl-sn-glycero-3-phosphoethanolamine (n-C18:0) + H+ + Octadecanoate (n-C18:0)  (periplasm)
   MetaNetX MNXR102979

93. Phospholipase A1 (phosphatidylethanolamine, n-C18:1) (periplasm) (PLIPA1E181pp)
   H2O + Phosphatidylethanolamine (dioctadec-11-enoyl, n-C18:1) → 2-Acyl-sn-glycero-3-phosphoethanolamine (n-C18:1) + H+ + Octadecenoate (n-C18:1)  (periplasm)
   MetaNetX MNXR102980

94. Phospholipase A2 (phosphatidate, n-C12:0) (periplasm) (PLIPA2A120pp), EC 3.1.1.4
   H2O + 1,2-didodecanoyl-sn-glycerol 3-phosphate → 1-dodecanoyl-sn-glycerol 3-phosphate + Dodecanoate (n-C12:0) + H+  (periplasm)
   MetaNetX MNXR102989

95. Lysophospholipase L1 (2-acylglycerophosphotidate, n-C12:0) (periplasm) (LPLIPAL1A120pp), EC 3.1.1.5
   1-dodecanoyl-sn-glycerol 3-phosphate + H2O → Dodecanoate (n-C12:0) + Glycerol 3-phosphate + H+  (periplasm)
   MetaNetX MNXR101141